Valine, leucine and isoleucine biosynthesis in Campylobacter fetus subsp. testudinum
Subsystem of 1507806.50 (emmamglass/Bacterial_Pathogens_GENRE_Database), a genome-scale metabolic model of Campylobacter fetus subsp. testudinum. It holds 16 reactions and 9 genes.
The model file names no subsystems; reactions are grouped by the subsystem or pathway that their identifiers have in BiGG, VMH, KEGG or MetaCyc, so a group may be only a fragment of its pathway.
The model names genes by KEGG entries, such as camp:CFT03427_0205. These are probably homologs, not this organism's own genes.

reaction | equation | compartment | EC | gene rule | PMID
rxn32196_c: (R)-2-Methylmalate Hydro-Lyase | D-Citramalate ⇌ H2O + Citraconate | cytosol | 4.2.1.35 | camp:CFT03427_0205 or cfp:CR44_05080 | -
rxn33387_c: 2-methylmaleate hydratase | Citraconate + H2O ⇌ D-erythro-3-Methylmalate | cytosol | - | camp:CFT03427_0205 or cfp:CR44_05080 | -
rxn32091_c: (2R,3S)-3-methylmalate:NAD+ oxidoreductase | NAD + D-erythro-3-Methylmalate → NADH + CO2 + 2-Oxobutyrate | cytosol | 1.1.1.85 | camp:CFT03427_0999 | -
rxn27667_c: Acetolactate Synthase | Pyruvate + H+ + 2-Oxobutyrate ⇌ CO2 + 2-Aceto-2-hydroxybutanoate | cytosol | 2.2.1.6 | camp:CFT03427_0810 or cff:CFF8240_0817 | -
rxn32798_c: (S)-2-Aceto-2-hydroxybutanoate:NADP+ oxidoreductase (isomerizing) | 2-Aceto-2-hydroxybutanoate ⇌ (R)-3-Hydroxy-3-methyl-2-oxopentanoate | cytosol | 1.1.1.86, 5.4.99.3 | camp:CFT03427_1104 | -
rxn31982_c: (R)-2,3-Dihydroxy-3-methylpentanoate:NADP+ oxidoreductase | 2,3-Dihydroxy-3-methylvalerate + NADP ⇌ NADPH + H+ + (R)-3-Hydroxy-3-methyl-2-oxopentanoate | cytosol | 1.1.1.86 | camp:CFT03427_1104 | -
rxn33015_c: Isopropylmalate Isomerase | 3-Isopropylmalate ⇌ H2O + 2-Isopropylmaleate | cytosol | 4.2.1.33 | camp:CFT03427_0205 or cfp:CR44_05080 | -
rxn27543_c: Isopropylmalate Isomerase | 2-Isopropylmalate ⇌ 2-Isopropylmaleate + H2O | cytosol | 4.2.1.33 | camp:CFT03427_0205 or cfp:CR44_05080 | -
rxn30334_c: (S)-2-acetolactate pyruvate-lyase (carboxylating) | 2 Pyruvate + H+ → CO2 + (2S)-2-hydroxy-2-methyl-3-oxobutanoate | cytosol | 2.2.1.6, 4.1.3.18 | camp:CFT03427_0810 or cff:CFF8240_0817 | -
rxn35351_c: (R)-2,3-Dihydroxy-3-methylbutanoate:NADP+ oxidoreductase (isomerizing) | NADPH + H+ + (2S)-2-hydroxy-2-methyl-3-oxobutanoate ⇌ (2R)-2,3-dihydroxy-3-methylbutanoate + NADP | cytosol | 1.1.1.86 | camp:CFT03427_1104 | -
rxn35527_c: (R)-2,3-Dihydroxy-3-methylbutanoate hydro-lyase | (2R)-2,3-dihydroxy-3-methylbutanoate → H2O + 3-Methyl-2-oxobutanoate | cytosol | 4.2.1.9 | camp:CFT03427_1696 | -
rxn30151_c: 2-Isopropylmalate Synthase | H2O + Acetyl-CoA + 3-Methyl-2-oxobutanoate → CoA + H+ + 2-Isopropylmalate | cytosol | 2.3.3.13, 4.1.3.12 | cfp:CR44_06625 or camp:CFT03427_0681 | -
rxn32500_c: (S)-2-Acetolactate methylmutase | (2S)-2-hydroxy-2-methyl-3-oxobutanoate ⇌ 2-Oxo-3-hydroxyisovalerate | cytosol | 1.1.1.86, 5.4.99.3 | camp:CFT03427_1104 | -
rxn31783_c: (R)-2,3-Dihydroxy-3-methylbutanoate:NADP+ oxidoreductase | NADP + 2,3-Dihydroxy-isovalerate ⇌ NADPH + H+ + 2-Oxo-3-hydroxyisovalerate | cytosol | 1.1.1.86 | camp:CFT03427_1104 | -
rxn37956_c: (2R,3S)-3-isopropylmalate:NAD+ oxidoreductase | NAD + 3-Isopropylmalate ⇌ 2-isopropyl-3-oxosuccinate + NADH + H+ | cytosol | 1.1.1.85 | camp:CFT03427_0999 | -
rxn27818_c: Dihydroxy-Acid Dehydratase | 2,3-Dihydroxy-3-methylvalerate → H2O + 3MOP | cytosol | 4.2.1.9 | camp:CFT03427_1696 | -